One subsystem of FNED7-bin-6_model_KBase_model (celawson87/reverseEcology), a genome-scale metabolic model of an organism or community that the file does not name: 9 reactions and 9 genes.
The model file names no subsystems; reactions are grouped by the subsystem or pathway that their identifiers have in BiGG, VMH, KEGG or MetaCyc, so a group may be only a fragment of its pathway.

reaction | equation | compartment | EC | gene rule | PMID
Deamido-NAD+:L-glutamine amido-ligase (AMP-forming) | H2O + ATP + L-Glutamine + Deamido-NAD => NAD + PPi + AMP + L-Glutamate + 2 H+ | cytosol_0 | 6.3.5.1 | FNED7-bin-6.genome.CDS.1798 | -
Nicotinate nucleotide pyrophosphate phosphoribosyltransferase carboxylating | H+ + PRPP + Quinolinate => CO2 + PPi + Nicotinate ribonucleotide | cytosol_0 | 2.4.2.19 | FNED7-bin-6.genome.CDS.2117 | -
N-Ribosylnicotinamide:orthophosphate ribosyltransferase | Phosphate + N-Ribosylnicotinamide <=> H+ + Nicotinamide + Ribose 1-phosphate | cytosol_0 | 2.4.2.1 | FNED7-bin-6.genome.CDS.1973 | -
Nicotinate D-ribonucleoside:orthophosphate ribosyltransferase | Phosphate + Nicotinate D-ribonucleoside <=> H+ + Niacin + Ribose 1-phosphate | cytosol_0 | 2.4.2.1 | FNED7-bin-6.genome.CDS.1973 | -
NADPH:NAD+ oxidoreductase (B-specific) | NAD + NADPH <=> NADH + NADP | cytosol_0 | 1.6.1.1, 1.6.1.2, 1.6.1.3 | ((FNED7-bin-6.genome.CDS.1899 or FNED7-bin-6.genome.CDS.1900)) or ((FNED7-bin-6.genome.CDS.1901)) | -
ATP:N-ribosylnicotinamide 5'-phosphotransferase | ATP + N-Ribosylnicotinamide <=> ADP + H+ + Nicotinamide ribonucleotide | cytosol_0 | 2.7.1.22 | FNED7-bin-6.genome.CDS.1352 | -
ATP:NAD+ 2'-phosphotransferase | ATP + NAD <=> NADP + ADP + H+ | cytosol_0 | 2.7.1.23 | FNED7-bin-6.genome.CDS.2440 | -
L aspartate oxygen oxidoreductase | O2 + L-Aspartate => H2O2 + H+ + Iminoaspartate | cytosol_0 | 1.4.3.16 | FNED7-bin-6.genome.CDS.2118 | -
deamido NAD ammonia ligase AMP forming | ATP + NH3 + Deamido-NAD => NAD + PPi + AMP + 2 H+ | cytosol_0 | 6.3.1.5, 6.3.5.1 | FNED7-bin-6.genome.CDS.1798 | -

Genes: FNED7-bin-6.genome.CDS.1798, FNED7-bin-6.genome.CDS.2117, FNED7-bin-6.genome.CDS.1973, FNED7-bin-6.genome.CDS.1899, FNED7-bin-6.genome.CDS.1900, FNED7-bin-6.genome.CDS.1901, FNED7-bin-6.genome.CDS.1352, FNED7-bin-6.genome.CDS.2440, FNED7-bin-6.genome.CDS.2118

Subsystem: Nicotinate and nicotinamide metabolism